glycolysis III (from glucose) in Brevundimonas naejangsanensis
Subsystem of Brevundimonas-naejangsanensis (paromita98/RECONSTRUCTION-OF-GENOME-SCALE-METABOLIC-MODEL), a genome-scale metabolic model of Brevundimonas naejangsanensis. It holds 42 reactions and 9 genes.

1. ATP:D-glucose 6-phosphotransferase (rxn00216_c0), EC 2.7.1.1, 2.7.1.2
   D-Glucose + ATP => H+ + ADP + D-glucose-6-phosphate  (cytosol)
   Genes: NZ_CP032707_1_1500197_1499268
   KEGG R00299; MetaNetX MNXR100612

2. D-glucose-6-phosphate aldose-ketose-isomerase (rxn00558_c0), EC 5.3.1.9
   D-glucose-6-phosphate <=> D-fructose-6-phosphate  (cytosol)
   Genes: NZ_CP032707_1_1028487_1030004
   KEGG R00771; MetaNetX MNXR106678

3. ATP:D-fructose-6-phosphate 1-phosphotransferase (rxn00545_c0), EC 2.7.1.11
   ATP + D-fructose-6-phosphate => H+ + ADP + D-fructose-1,6-bisphosphate  (cytosol)
   KEGG R00756; MetaNetX MNXR106666

4. D-fructose-1,6-bisphosphate D-glyceraldehyde-3-phosphate-lyase (glycerone-phosphate-forming) (rxn00786_c0), EC 4.1.2.13, 4.1.2.7
   D-fructose-1,6-bisphosphate <=> Glycerone-phosphate + Glyceraldehyde3-phosphate  (cytosol)
   KEGG R01068; MetaNetX MNXR99459

5. D-glyceraldehyde-3-phosphate aldose-ketose-isomerase (rxn00747_c0), EC 5.3.1.1
   Glyceraldehyde3-phosphate <=> Glycerone-phosphate  (cytosol)
   Genes: NZ_CP032707_1_2835599_2834871 or NZ_CP032707_1_2853729_2853064
   KEGG R01015; MetaNetX MNXR104918

6. Sedoheptulose 1,7-bisphosphate D-glyceraldehyde-3-phosphate-lyase (rxn01334_c0), EC 4.1.2.13, 4.1.2.7
   Sedoheptulose 1,7-bisphosphate <=> Glycerone-phosphate + D-Erythrose4-phosphate  (cytosol)
   KEGG R01829; MetaNetX MNXR99461

7. D-Fructose 1-phosphate D-glyceraldehyde-3-phosphate-lyase (rxn01870_c0), EC 4.1.2.13, 4.1.2.7
   D-fructose-1-phosphate <=> Glycerone-phosphate + D-Glyceraldehyde  (cytosol)
   KEGG R02568; MetaNetX MNXR99460

8. beta-D-fructose-1,6-bisphosphate D-glyceraldehyde-3-phosphate-lyase (glycerone-phosphate-forming) (rxn15116_c0), EC 4.1.2.13, 4.1.2.7
   1,6-di-O-phosphonato-beta-D-fructofuranose <=> Glycerone-phosphate + Glyceraldehyde3-phosphate  (cytosol)

9. D-Glyceraldehyde-3-phosphate:NAD+ oxidoreductase(phosphorylating) (rxn00781_c0), EC 1.2.1.12
   Phosphate + NAD + Glyceraldehyde3-phosphate <=> H+ + NADH + 1,3-Bisphospho-D-glycerate  (cytosol)
   Genes: NZ_CP032707_1_1816920_1815919
   KEGG R01061; MetaNetX MNXR100040

10. ATP:3-phospho-D-glycerate 1-phosphotransferase (rxn01100_c0), EC 2.7.2.3
   ATP + 3-Phosphoglycerate <=> ADP + 1,3-Bisphospho-D-glycerate  (cytosol)
   Genes: NZ_CP032707_1_1815306_1814122
   KEGG R01512; MetaNetX MNXR102538

11. CTP:D-fructose-6-phosphate 1-phosphotransferase (rxn00554_c0), EC 2.7.1.11
   CTP + D-fructose-6-phosphate => H+ + CDP + D-fructose-1,6-bisphosphate  (cytosol)
   KEGG R00767; MetaNetX MNXR106674

12. CTP:pyruvate 2-O-phosphotransferase (rxn00411_c0), EC 2.7.1.40
   H+ + Phosphoenolpyruvate + CDP => Pyruvate + CTP  (cytosol)
   Genes: NZ_CP032707_1_474819_473431
   KEGG R00572; MetaNetX MNXR103373

13. CTP:Sedoheptulose 7-phosphate 1-phosphotransferase (rxn01346_c0), EC 2.7.1.11
   CTP + Sedoheptulose7-phosphate => H+ + CDP + Sedoheptulose 1,7-bisphosphate  (cytosol)

14. CTP:D-Tagatose 6-phosphate 1-phosphotransferase (rxn02315_c0), EC 2.7.1.11
   CTP + D-Tagatose 6-phosphate => H+ + CDP + D-Tagatose 1,6-biphosphate  (cytosol)
   KEGG R03237; MetaNetX MNXR108039

15. CTP:D-fructose-6-phosphate 1-phosphotransferase (rxn15063_c0), EC 2.7.1.11
   CTP + 6-O-phosphonato-beta-D-fructofuranose => H+ + CDP + 1,6-di-O-phosphonato-beta-D-fructofuranose  (cytosol)

16. UTP:D-fructose-6-phosphate 1-phosphotransferase (rxn00556_c0), EC 2.7.1.11
   UTP + D-fructose-6-phosphate => H+ + UDP + D-fructose-1,6-bisphosphate  (cytosol)
   KEGG R00769; MetaNetX MNXR106676

17. ITP:D-fructose-6-phosphate 1-phosphotransferase (rxn00557_c0), EC 2.7.1.11
   ITP + D-fructose-6-phosphate => H+ + IDP + D-fructose-1,6-bisphosphate  (cytosol)
   KEGG R00770; MetaNetX MNXR106677

18. ITP:pyruvate 2-O-phosphotransferase (rxn00517_c0), EC 2.7.1.40
   H+ + Phosphoenolpyruvate + IDP => Pyruvate + ITP  (cytosol)
   Genes: NZ_CP032707_1_474819_473431
   KEGG R00724; MetaNetX MNXR103374

19. ITP:Sedoheptulose 7-phosphate 1-phosphotransferase (rxn01348_c0), EC 2.7.1.11
   ITP + Sedoheptulose7-phosphate => H+ + IDP + Sedoheptulose 1,7-bisphosphate  (cytosol)

20. ITP:D-Tagatose 6-phosphate 1-phosphotransferase (rxn02317_c0), EC 2.7.1.11
   ITP + D-Tagatose 6-phosphate => H+ + IDP + D-Tagatose 1,6-biphosphate  (cytosol)
   KEGG R03239; MetaNetX MNXR108041

21. ITP:D-fructose-6-phosphate 1-phosphotransferase (rxn15066_c0), EC 2.7.1.11
   ITP + 6-O-phosphonato-beta-D-fructofuranose => H+ + IDP + 1,6-di-O-phosphonato-beta-D-fructofuranose  (cytosol)

22. beta-D-Glucose 6-phosphate ketol-isomerase (rxn02380_c0), EC 5.3.1.9
   beta-D-Glucose 6-phosphate <=> D-fructose-6-phosphate  (cytosol)
   Genes: NZ_CP032707_1_1028487_1030004

23. alpha-D-Glucose 6-phosphate ketol-isomerase (rxn01977_c0), EC 5.3.1.9
   D-glucose-6-phosphate <=> beta-D-Glucose 6-phosphate  (cytosol)
   Genes: NZ_CP032707_1_1028487_1030004

24. 2-phospho-D-glycerate hydro-lyase (phosphoenolpyruvate-forming) (rxn00459_c0), EC 4.2.1.11
   2-Phospho-D-glycerate <=> H2O + Phosphoenolpyruvate  (cytosol)
   Genes: NZ_CP032707_1_2659360_2658086
   KEGG R00658; MetaNetX MNXR97932

25. ATP:pyruvate 2-O-phosphotransferase (rxn00148_c0), EC 2.7.1.40
   H+ + ADP + Phosphoenolpyruvate => Pyruvate + ATP  (cytosol)
   Genes: NZ_CP032707_1_474819_473431
   KEGG R00200; MetaNetX MNXR103371

26. GTP:pyruvate 2-O-phosphotransferase (rxn00304_c0), EC 2.7.1.40
   H+ + Phosphoenolpyruvate + GDP => Pyruvate + GTP  (cytosol)
   Genes: NZ_CP032707_1_474819_473431
   KEGG R00430; MetaNetX MNXR100460

27. UTP:pyruvate 2-O-phosphotransferase (rxn00460_c0), EC 2.7.1.40
   H+ + UDP + Phosphoenolpyruvate => Pyruvate + UTP  (cytosol)
   Genes: NZ_CP032707_1_474819_473431
   KEGG R00659; MetaNetX MNXR103372

28. UTP:Sedoheptulose 7-phosphate 1-phosphotransferase (rxn01347_c0), EC 2.7.1.11
   UTP + Sedoheptulose7-phosphate => H+ + UDP + Sedoheptulose 1,7-bisphosphate  (cytosol)

29. UTP:D-Tagatose 6-phosphate 1-phosphotransferase (rxn02316_c0), EC 2.7.1.11
   UTP + D-Tagatose 6-phosphate => H+ + UDP + D-Tagatose 1,6-biphosphate  (cytosol)
   KEGG R03238; MetaNetX MNXR108040

30. UTP:D-fructose-6-phosphate 1-phosphotransferase (rxn15065_c0), EC 2.7.1.11
   UTP + 6-O-phosphonato-beta-D-fructofuranose => H+ + UDP + 1,6-di-O-phosphonato-beta-D-fructofuranose  (cytosol)

31. dATP:pyruvate 2-O-phosphotransferase (rxn00840_c0), EC 2.7.1.40
   H+ + Phosphoenolpyruvate + dADP => Pyruvate + dATP  (cytosol)
   Genes: NZ_CP032707_1_474819_473431
   KEGG R01138; MetaNetX MNXR97145

32. dGTP:pyruvate 2-O-phosphotransferase (rxn01354_c0), EC 2.7.1.40
   H+ + Phosphoenolpyruvate + dGDP => Pyruvate + dGTP  (cytosol)
   Genes: NZ_CP032707_1_474819_473431
   KEGG R01858; MetaNetX MNXR95613

33. NTP:pyruvate O2-phosphotransferase (rxn01667_c0), EC 2.7.1.40
   H+ + Phosphoenolpyruvate + NDP => Pyruvate + NTP  (cytosol)
   Genes: NZ_CP032707_1_474819_473431
   KEGG R02320; MetaNetX MNXR107441

34. 2,3-bisphospho-D-glycerate 2-phosphohydrolase (rxn01104_c0), EC 5.4.2.11, 3.1.3.13
   H2O + DPG => Phosphate + 2 H+ + 3-Phosphoglycerate  (cytosol)
   Genes: NZ_CP032707_1_951244_950531

35. 2-Phospho-D-glycerate 2,3-phosphomutase (rxn01106_c0), EC 5.4.2.11, 3.1.3.13
   2-Phospho-D-glycerate <=> 3-Phosphoglycerate  (cytosol)
   Genes: NZ_CP032707_1_951244_950531
   KEGG R01518; MetaNetX MNXR102547

36. ATP:beta-D-glucose 6-phosphotransferase (rxn01169_c0), EC 2.7.1.1, 2.7.1.2
   ATP + beta-D-Glucose => H+ + ADP + beta-D-Glucose 6-phosphate  (cytosol)
   Genes: NZ_CP032707_1_1500197_1499268
   KEGG R01600; MetaNetX MNXR107081

37. ATP:Sedoheptulose 7-phosphate 1-phosphotransferase (rxn01343_c0), EC 2.7.1.11
   ATP + Sedoheptulose7-phosphate => H+ + ADP + Sedoheptulose 1,7-bisphosphate  (cytosol)
   KEGG R01843; MetaNetX MNXR102510

38. ATP:D-tagatose-6-phosphate 1-phosphotransferase (rxn02314_c0), EC 2.7.1.11
   ATP + D-Tagatose 6-phosphate => H+ + ADP + D-Tagatose 1,6-biphosphate  (cytosol)
   KEGG R03236; MetaNetX MNXR102509

39. 3-Phospho-D-erythronate hydro-lyase (rxn02936_c0), EC 4.2.1.11
   3-Phospho-D-erythronate <=> H2O + Phosphoenol-4-deoxy-3-tetrulosonate  (cytosol)
   Genes: NZ_CP032707_1_2659360_2658086
   KEGG R04206; MetaNetX MNXR108733

40. ATP:alpha-D-glucose 6-phosphotransferase (rxn15249_c0), EC 2.7.1.1, 2.7.1.2
   ATP + ALPHA-D-GLUCOSE => H+ + ADP + 6-O-phosphonato-alpha-D-glucopyranose  (cytosol)
   Genes: NZ_CP032707_1_1500197_1499268

41. alpha-D-Glucose 6-phosphate ketol-isomerase (rxn15364_c0), EC 5.3.1.9
   6-O-phosphonato-alpha-D-glucopyranose <=> 6-O-phosphonato-beta-D-fructofuranose  (cytosol)
   Genes: NZ_CP032707_1_1028487_1030004

42. ATP:D-fructose-6-phosphate 1-phosphotransferase (rxn15493_c0), EC 2.7.1.11
   ATP + 6-O-phosphonato-beta-D-fructofuranose => H+ + ADP + 1,6-di-O-phosphonato-beta-D-fructofuranose  (cytosol)